ER (cumbof/muODE): guanosine ribonucleotides de novo biosynthesis
Organism: an organism or community that the file does not name
17 reactions and 3 genes.

1. ATP:2'-deoxy-5-hydroxymethylcytidine-5'-diphosphate phosphotransferase, EC 2.7.4.6
   ATP + 2'-Deoxy-5-hydroxymethylcytidine-5'-diphosphate ⇌ ADP + 2'-Deoxy-5-hydroxymethylcytidine-5'-triphosphate  (cytosol)
   Genes: CP001107_1_380
   KEGG R00139; MetaNetX MNXR106405

2. ATP:UDP phosphotransferase, EC 2.7.4.6
   ATP + UDP ⇌ ADP + UTP  (cytosol)
   Genes: CP001107_1_380
   KEGG R00156; MetaNetX MNXR101935

3. ATP:GDP phosphotransferase, EC 2.7.4.6
   ATP + GDP ⇌ ADP + GTP  (cytosol)
   Genes: CP001107_1_380
   KEGG R00330; MetaNetX MNXR96119

4. ATP:nucleoside-diphosphate phosphotransferase, EC 2.7.4.6
   ATP + NDP ⇌ ADP + NTP  (cytosol)
   Genes: CP001107_1_380
   KEGG R00331; MetaNetX MNXR106478

5. ATP:CDP phosphotransferase, EC 2.7.4.6
   ATP + CDP ⇌ ADP + CTP  (cytosol)
   Genes: CP001107_1_380
   KEGG R00570; MetaNetX MNXR101936

6. ATP:IDP phosphotransferase, EC 2.7.4.6
   ATP + IDP ⇌ ADP + ITP  (cytosol)
   Genes: CP001107_1_380
   KEGG R00722; MetaNetX MNXR101941

7. IMP:NAD+ oxidoreductase, EC 1.1.1.205
   H2O + NAD + IMP ⇌ H+ + NADH + XMP  (cytosol)
   Genes: CP001107_1_2250
   KEGG R01130; MetaNetX MNXR100830

8. Xanthosine-5'-phosphate:ammonia ligase (AMP-forming), EC 6.3.5.2
   NH3 + ATP + XMP → PPi + 3 H+ + AMP + GMP  (cytosol)
   Genes: CP001107_1_532
   KEGG R01230; MetaNetX MNXR100383

9. Xanthosine-5'-phosphate:L-glutamine amido-ligase (AMP-forming), EC 6.3.5.2
   H2O + ATP + L-Glutamine + XMP → PPi + 3 H+ + AMP + L-Glutamate + GMP  (cytosol)
   Genes: CP001107_1_532
   KEGG R01231; MetaNetX MNXR100384

10. ATP:dADP phosphotransferase, EC 2.7.4.6
   ATP + dADP ⇌ ADP + dATP  (cytosol)
   Genes: CP001107_1_380
   KEGG R01137; MetaNetX MNXR101940

11. ATP:dGDP phosphotransferase, EC 2.7.4.6
   ATP + dGDP ⇌ ADP + dGTP  (cytosol)
   Genes: CP001107_1_380
   KEGG R01857; MetaNetX MNXR96118

12. ATP:dTDP phosphotransferase, EC 2.7.4.6
   ATP + dTDP ⇌ ADP + TTP  (cytosol)
   Genes: CP001107_1_380
   KEGG R02093; MetaNetX MNXR101937

13. ATP:dCDP phosphotransferase, EC 2.7.4.6
   ATP + dCDP ⇌ ADP + dCTP  (cytosol)
   Genes: CP001107_1_380
   KEGG R02326; MetaNetX MNXR101939

14. ATP:dUDP phosphotransferase, EC 2.7.4.6
   ATP + dUDP ⇌ ADP + dUTP  (cytosol)
   Genes: CP001107_1_380
   KEGG R02331; MetaNetX MNXR101938

15. ATP:dIDP phosphotransferase, EC 2.7.4.6
   ATP + dIDP ⇌ ADP + dITP  (cytosol)
   Genes: CP001107_1_380
   KEGG R03530; MetaNetX MNXR101934

16. 6-thioinosine 5'-monophosphate:NAD+ oxidoreductase, EC 1.1.1.205
   H2O + NAD + 6-Thioinosine 5'-monophosphate ⇌ H+ + NADH + 6-Thioxanthine 5'-monophosphate  (cytosol)
   Genes: CP001107_1_2250
   KEGG R08240; MetaNetX MNXR95106

17. 6-thioxanthine 5'-monophosphate:L-glutamine amido-ligase (AMP-forming), EC 6.3.5.2
   H2O + ATP + L-Glutamine + 6-Thioxanthine 5'-monophosphate → PPi + 3 H+ + AMP + L-Glutamate + 6-Thioguanosine monophosphate  (cytosol)
   Genes: CP001107_1_532
   KEGG R08244; MetaNetX MNXR95107